Cardiolipin Biosynthesis CL(13:0/15:0/a-15:0/20:0) (SMP0304028)

Organism: Mus musculus
Category: Metabolite Pathway / Metabolic

Summary:
Cardiolipin (CL) is an important component of the inner mitochondrial membrane where it constitutes about 20% of the total lipid composition. It is essential for the optimal function of numerous enzymes that are involved in mitochondrial energy metabolism (Wikipedia). Cardiolipin biosynthesis occurs mainly in the mitochondria, but there also exists an alternative synthesis route for CDP-diacylglycerol that takes place in the endoplasmic reticulum. This second route may supplement this pathway. All membrane-localized enzymes are coloured dark green in the image. First, dihydroxyacetone phosphate (or glycerone phosphate) from glycolysis is used by the cytosolic enzyme glycerol-3-phosphate dehydrogenase [NAD(+)] to synthesize sn-glycerol 3-phosphate. Second, the mitochondrial outer membrane enzyme glycerol-3-phosphate acyltransferase esterifies an acyl-group to the sn-1 position of sn-glycerol 3-phosphate to form 1-acyl-sn-glycerol 3-phosphate (lysophosphatidic acid or LPA). Third, the enzyme 1-acyl-sn-glycerol-3-phosphate acyltransferase converts LPA into phosphatidic acid (PA or 1,2-diacyl-sn-glycerol 3-phosphate) by esterifying an acyl-group to the sn-2 position of the glycerol backbone. PA is then transferred to the inner mitochondrial membrane to continue cardiolipin synthesis. Fourth, magnesium-dependent phosphatidate cytidylyltransferase catalyzes the conversion of PA into CDP-diacylglycerol. Fifth, CDP-diacylglycerol--glycerol-3-phosphate 3-phosphatidyltransferase synthesizes phosphatidylglycerophosphate (PGP). Sixth, phosphatidylglycerophosphatase and protein-tyrosine phosphatase dephosphorylates PGP to form phosphatidylglycerol (PG). Last, cardiolipin synthase catalyzes the synthesis of cardiolipin by transferring a phosphatidyl group from a second CDP-diacylglycerol to PG. It requires a divalent metal cation cofactor.

Reactions among these elements:
1. Dihydroxyacetone phosphate + NADH => Glycerol 3-phosphate + NAD; enzyme: Glycerol-3-phosphate dehydrogenase [NAD(+)], cytoplasmic (Gpd1)

Proteins:
Glycerol-3-phosphate dehydrogenase [NAD(+)], cytoplasmic (Gpd1, P13707); Glycerol-3-phosphate dehydrogenase [NAD(+)], cytoplasmic (Gpd1, Q5DTS5); 1-Acyl-sn-glycerol-3-phosphate acyltransferase epsilon (Agpat5, Q9D1E8); 1-acyl-sn-glycerol-3-phosphate acyltransferase epsilon (Agpat5, Q8CGN6); Phosphatidate cytidylyltransferase 2 (Cds2, Q99L43); Phosphatidate cytidylyltransferase 2 (Cds2, Q6NSU1); CDP-diacylglycerol--glycerol-3-phosphate 3-phosphatidyltransferase, mitochondrial (Pgs1, Q8BHF7); CDP-diacylglycerol--glycerol-3-phosphate 3-phosphatidyltransferase, mitochondrial (Pgs1, Q8R4R7); Phosphatidylglycerophosphatase and protein-tyrosine phosphatase 1 (Ptpmt1, Q66GT5); Phosphatidylglycerophosphatase and protein-tyrosine phosphatase 1 (Ptpmt1, Q9D622); Glycerol-3-phosphate acyltransferase; Cardiolipin synthase

Genes in the diagram:
Gpam, Crls1

Metabolites:
Coenzyme A; Cytidine monophosphate; Cytidine triphosphate; Dihydroxyacetone phosphate; Glycerol 3-phosphate; Hydrogen Ion; NAD; NADH; Pentadecanoyl-CoA; PG(16:0/16:0); Phosphate; Pyrophosphate; Tridecanoyl-CoA; Water

References:
PMID 3027100, PMID 3755721, PMID 3015943, PMID 1721057, PMID 16682971, PMID 16141072